Path2Models BMID000000142444: Ubiquinone and other terpenoid-quinone biosynthesis
Organism: Alcanivorax dieselolei (strain DSM 16502 / CGMCC 1.3690 / B-5)
24 reactions and 18 genes.
The model assigns no subsystems; reactions are grouped by the KEGG pathway of their KEGG reaction, so a group may be only a fragment of its pathway. Arrows are two-way because the pipeline did not curate directions.

1. S-adenosyl-L-methionine:3-(all-trans-octaprenyl)benzene-1,2-diol 2-O-methyltransferase (MNXR3953_i), EC 2.1.1.222, 2.1.1.64
   H(+) + 2-methoxy-6-(all-trans-octaprenyl)phenol + S-adenosyl-L-homocysteine ⇌ S-adenosyl-L-methionine + 3-(all-trans-octaprenyl)benzene-1,2-diol  (intracellular)
   Genes: B5T_02982

2. R04987 (MNXR15867_i), EC 1.14.13.-
   3-(all-trans-octaprenyl)benzene-1,2-diol + H2O + NADP(+) ⇌ H(+) + 2-octaprenylphenol + dioxygen + NADPH  (intracellular)
   Genes: B5T_00634 or B5T_02248

3. 3-octaprenyl-4-hydroxybenzoate carboxy-lyase (MNXR3978_i), EC 4.1.1.-
   H(+) + 4-hydroxy-3-octaprenylbenzoate ⇌ CO(2) + 2-octaprenylphenol  (intracellular)
   Genes: B5T_01060 or B5T_02867 or B5T_04047

4. 4-hydroxy-3-polyprenylbenzoate carboxy-lyase (MNXR59754_i), EC 4.1.1.-
   H(+) + 4-Hydroxy-3-polyprenylbenzoate ⇌ CO(2) + 2-Polyprenylphenol  (intracellular)
   Genes: B5T_01060 or B5T_02867 or B5T_04047

5. 2-polyprenylphenol,NADPH:oxygen oxidoreductase (6-hydroxylating) (MNXR18370_i)
   H2O + NADP(+) + 2-Polyprenyl-6-hydroxyphenol ⇌ H(+) + dioxygen + 2-Polyprenylphenol + NADPH  (intracellular)
   Genes: B5T_00634 or B5T_02248

6. R08775 (MNXR60918_i), EC 1.14.13.-
   H2O + NADP(+) + 2-Polyprenyl-3-methyl-5-hydroxy-6-methoxy-1,4-benzoquinone ⇌ H(+) + dioxygen + NADPH + 2-Polyprenyl-3-methyl-6-methoxy-1,4-benzoquinone  (intracellular)
   Genes: B5T_01004

7. R08774 (MNXR60917_i), EC 2.1.1.201
   S-adenosyl-L-homocysteine + 2-Polyprenyl-3-methyl-6-methoxy-1,4-benzoquinone ⇌ S-adenosyl-L-methionine + 2-Polyprenyl-6-methoxy-1,4-benzoquinone  (intracellular)
   Genes: B5T_00636

8. R08773 (MNXR18374_i), EC 1.14.13.-
   H2O + 2-Polyprenyl-6-methoxy-1,4-benzoquinone ⇌ dioxygen + 2-Polyprenyl-6-methoxyphenol  (intracellular)
   Genes: B5T_00286

9. S-adenosyl-L-methionine:3-polyprenylcatechol 1-O-methyltransferase (MNXR18371_i), EC 2.1.1.222
   H(+) + S-adenosyl-L-homocysteine + 2-Polyprenyl-6-methoxyphenol ⇌ S-adenosyl-L-methionine + 2-Polyprenyl-6-hydroxyphenol  (intracellular)
   Genes: B5T_02982

10. R08781 (MNXR60921_i), EC 2.1.1.114, 2.1.1.64
   S-adenosyl-L-homocysteine + Ubiquinone ⇌ S-adenosyl-L-methionine + 2-Polyprenyl-3-methyl-5-hydroxy-6-methoxy-1,4-benzoquinone  (intracellular)
   Genes: B5T_02982

11. R05614 (MNXR59897_i), EC 2.1.1.64
   H(+) + S-adenosyl-L-homocysteine + Ubiquinone-8 ⇌ S-adenosyl-L-methionine + 5-hydroxy-6-methoxy-3-methyl-2-octaprenyl-1,4-benzoquinone  (intracellular)
   Genes: B5T_02982

12. R06859 (MNXR60302_i), EC 2.1.1.163
   H(+) + Phylloquinone + S-adenosyl-L-homocysteine ⇌ S-adenosyl-L-methionine + demethylphylloquinone  (intracellular)
   Genes: B5T_00636

13. S-adenosyl-L-methione:demethylmenaquinone methyltransferase (MNXR59755_i), EC 2.1.1.163
   H(+) + S-adenosyl-L-homocysteine + Menaquinone ⇌ S-adenosyl-L-methionine + 2-Demethylmenaquinone  (intracellular)
   Genes: B5T_00636

14. methyltransferase (MNXR56039_i), EC 2.1.1.163, 2.1.1.201
   H(+) + S-adenosyl-L-homocysteine + 2-Octaprenyl-3-methyl-6-methoxy-1,4-benzoquinone ⇌ S-adenosyl-L-methionine + 6-methoxy-2-octaprenyl-1,4-benzoquinone  (intracellular)
   Genes: B5T_00636

15. R04989 (MNXR36135_i), EC 1.14.13.-
   2-methoxy-6-(all-trans-octaprenyl)phenol + dioxygen + NADPH ⇌ 6-methoxy-2-octaprenyl-1,4-benzoquinone + H2O + NADP(+)  (intracellular)
   Genes: B5T_00286

16. R04984 (MNXR59753_i), EC 1.14.13.-
   H(+) + H2O + NADP(+) + 2-Hexaprenyl-3-methyl-5-hydroxy-6-methoxy-1,4-benzoquinone ⇌ H(+) + dioxygen + NADPH + 2-Hexaprenyl-3-methyl-6-methoxy-1,4-benzoquinone  (intracellular)
   Genes: B5T_01004

17. 4-Hydroxybenzoyl-CoA hydrolase (MNXR232_i), EC 3.1.2.23
   H2O + 4-hydroxybenzoyl-CoA(4-) ⇌ H(+) + CoA + 4-hydroxybenzoate  (intracellular)
   Genes: B5T_03230

18. chorismate pyruvate-lyase (4-hydroxybenzoate-forming) (MNXR1161_i), EC 4.1.3.40
   4-hydroxybenzoate + pyruvate ⇌ chorismate(2-)  (intracellular)
   Genes: B5T_04350

19. chorismate hydroxymutase (MNXR3070_i), EC 5.4.4.2, 5.4.99.6
   chorismate(2-) ⇌ isochorismate(2-)  (intracellular)
   Genes: B5T_02500

20. Polyisopentenylpyrolinate:4-hydroxybenzoate nonaprenyltransferase (MNXR59756_i), EC 2.5.1.-, 2.5.1.39
   H(+) + diphosphate(3-) + 4-Hydroxy-3-polyprenylbenzoate ⇌ 4-hydroxybenzoate + all-trans-Polyprenyl diphosphate  (intracellular)
   Genes: B5T_04351

21. all-trans-octaprenyl-diphosphate:4-hydroxybenzoate 3-octaprenyltransferase (MNXR55621_i), EC 2.5.1.-, 2.5.1.39
   4-hydroxybenzoate + all-trans-Octaprenyl diphosphate ⇌ diphosphate(3-) + 4-hydroxy-3-octaprenylbenzoate  (intracellular)
   Genes: B5T_04351

22. NADH:menaquinone oxidoreductase (MNXR59431_i), EC 1.6.5.2
   H(+) + NADH(2-) + Menaquinone ⇌ NAD(+) + Menaquinol  (intracellular)
   Genes: B5T_03358

23. NADH:phylloquinone oxidoreductase (MNXR56398_i), EC 1.6.5.2
   H(+) + NADH(2-) + Phylloquinone ⇌ phyllohydroquinone + NAD(+)  (intracellular)
   Genes: B5T_03358

24. L-tyrosine:2-oxoglutarate aminotransferase (MNXR32524_i), EC 2.6.1.1, 2.6.1.5, 2.6.1.57, 2.6.1.9
   2-oxoglutarate + L-tyrosine zwitterion ⇌ 3-(4-hydroxyphenyl)pyruvate + L-glutamate  (intracellular)
   Genes: B5T_00409 or B5T_01761 or B5T_02977 or B5T_03565